One subsystem of Model Exported from COBRA Toolbox (emilpaulitz/PCM), a genome-scale metabolic model of an organism or community that the file does not name: 4 reactions and 2 genes.

1. L-Aspartate:2-oxoglutarate aminotransferase, EC 2.6.1.1
   alpha-Ketoglutarate, 2-Oxoglutarate + Aspartate + 0.0205236 prot_G00494 -> Glutamate + Oxaloacetate  (chloroplast)
   Genes: ATKyr_1_2G23420

2. L-Aspartate:2-oxoglutarate aminotransferase (reversible), EC 2.6.1.1
   Glutamate + Oxaloacetate + 0.0205236 prot_G00494 -> alpha-Ketoglutarate, 2-Oxoglutarate + Aspartate  (chloroplast)
   Genes: ATKyr_1_2G23420

3. L-Aspartate:2-oxoglutarate aminotransferase, EC 2.6.1.1
   alpha-Ketoglutarate, 2-Oxoglutarate + Aspartate + 0.0206248 prot_G01127 -> Glutamate + Oxaloacetate  (chloroplast)
   Genes: ATKyr_1_4G39250

4. L-Aspartate:2-oxoglutarate aminotransferase (reversible), EC 2.6.1.1
   Glutamate + Oxaloacetate + 0.0206248 prot_G01127 -> alpha-Ketoglutarate, 2-Oxoglutarate + Aspartate  (chloroplast)
   Genes: ATKyr_1_4G39250

Genes: ATKyr_1_2G23420, ATKyr_1_4G39250

Subsystem: MetaCyc:L-aspartate degradation I